Peptide metabolism in Micrococcus luteus NCTC 2665
Subsystem of AGORA2 Micrococcus luteus NCTC 2665, a genome-scale metabolic model of Micrococcus luteus NCTC 2665, version 2.01. It holds 18 reactions and 5 genes.
Reactions are grouped by the subsystem they have in other AGORA2 strains.

1. Hydrolysis of L-alanyl-L-aspartate, EC 3.4.11.23
   L-alanyl-L-aspartate + H2O <=> L-alanine + L-aspartate  (cytoplasm)
   Genes: g.1629.peg.132 or g.1629.peg.998 or g.1629.peg.576 or g.1629.peg.2200 or g.1629.peg.42

2. Hydrolysis of L-alanyl-L-glutamine, EC 3.4.11.23
   L-alanyl-L-glutamine + H2O <=> L-alanine + L-glutamine  (cytoplasm)
   Genes: g.1629.peg.998 or g.1629.peg.132 or g.1629.peg.576 or g.1629.peg.42 or g.1629.peg.2200

3. Hydrolysis of L-alanyl-L-glutamate, EC 3.4.11.23
   L-alanyl-L-glutamate + H2O <=> L-alanine + L-glutamate  (cytoplasm)
   Genes: g.1629.peg.132 or g.1629.peg.998 or g.1629.peg.576 or g.1629.peg.2200 or g.1629.peg.42

4. Hydrolysis of L-alanylglycine, EC 3.4.11.23
   L-alanylglycine + H2O <=> L-alanine + Glycine  (cytoplasm)
   Genes: g.1629.peg.998 or g.1629.peg.132 or g.1629.peg.576 or g.1629.peg.2200 or g.1629.peg.42

5. Hydrolysis of L-alanyl-L-histidine, EC 3.4.11.23
   L-alanyl-L-histidine + H2O <=> L-alanine + L-histidine  (cytoplasm)
   Genes: g.1629.peg.998 or g.1629.peg.132 or g.1629.peg.576 or g.1629.peg.42 or g.1629.peg.2200

6. Hydrolysis of L-alanyl-L-leucine, EC 3.4.11.23
   L-alanyl-L-leucine + H2O <=> L-alanine + L-leucine  (cytoplasm)
   Genes: g.1629.peg.132 or g.1629.peg.998 or g.1629.peg.576 or g.1629.peg.42 or g.1629.peg.2200

7. Hydrolysis of L-alanyl-L-threonine, EC 3.4.11.23
   L-alanyl-L-threonine + H2O <=> L-alanine + L-threonine  (cytoplasm)
   Genes: g.1629.peg.132 or g.1629.peg.998 or g.1629.peg.576 or g.1629.peg.2200 or g.1629.peg.42

8. Hydrolysis of L-methionyl-L-alanine, EC 3.4.11.23
   H2O + L-methionyl-L-alanine <=> L-alanine + L-methionine  (cytoplasm)
   Genes: g.1629.peg.998 or g.1629.peg.132 or g.1629.peg.576 or g.1629.peg.42 or g.1629.peg.2200

9. Hydrolysis of Glycyl-L-methionine, EC 3.4.11.23
   Glycyl-L-methionine + H2O <=> Glycine + L-methionine  (cytoplasm)
   Genes: g.1629.peg.998 or g.1629.peg.132 or g.1629.peg.576 or g.1629.peg.42 or g.1629.peg.2200

10. Hydrolysis of Glycyl-L-asparagine, EC 3.4.11.23
   Glycyl-L-asparagine + H2O <=> L-asparagine + Glycine  (cytoplasm)
   Genes: g.1629.peg.998 or g.1629.peg.132 or g.1629.peg.576 or g.1629.peg.42 or g.1629.peg.2200

11. Hydrolysis of Glycyl-L-aspartate, EC 3.4.11.23
   Glycyl-L-aspartate + H2O <=> L-aspartate + Glycine  (cytoplasm)
   Genes: g.1629.peg.132 or g.1629.peg.998 or g.1629.peg.576 or g.1629.peg.2200 or g.1629.peg.42

12. Hydrolysis of Glycyl-L-glutamine, EC 3.4.11.23
   Glycyl-L-glutamine + H2O <=> L-glutamine + Glycine  (cytoplasm)
   Genes: g.1629.peg.998 or g.1629.peg.132 or g.1629.peg.576 or g.1629.peg.42 or g.1629.peg.2200

13. Hydrolysis of Glycyl-L-glutamate, EC 3.4.11.23
   Glycyl-L-glutamate + H2O <=> L-glutamate + Glycine  (cytoplasm)
   Genes: g.1629.peg.132 or g.1629.peg.998 or g.1629.peg.576 or g.1629.peg.42 or g.1629.peg.2200

14. Hydrolysis of Glycylleucine, EC 3.4.11.2
   Glycylleucine + H2O <=> Glycine + L-leucine  (cytoplasm)
   Genes: g.1629.peg.132 or g.1629.peg.998 or g.1629.peg.576 or g.1629.peg.42 or g.1629.peg.2200

15. Hydrolysis of Glycylphenylalanine, EC 3.4.11.2
   Glycylphenylalanine + H2O <=> Glycine + L-phenylalanine  (cytoplasm)
   Genes: g.1629.peg.998 or g.1629.peg.132 or g.1629.peg.576 or g.1629.peg.2200 or g.1629.peg.42

16. Hydrolysis of Prolylglycine, EC 3.4.13.18
   Glycylproline + H2O <=> Glycine + L-proline  (cytoplasm)
   Genes: g.1629.peg.998 or g.1629.peg.132 or g.1629.peg.576 or g.1629.peg.2200 or g.1629.peg.42

17. Hydrolysis of Glycyl-L-tyrosine, EC 3.4.11.23
   Glycyl-L-tyrosine + H2O <=> Glycine + L-tyrosine  (cytoplasm)
   Genes: g.1629.peg.998 or g.1629.peg.132 or g.1629.peg.576 or g.1629.peg.42 or g.1629.peg.2200

18. Gly-Cys aminopeptidase
   Gly-Cys + H2O => L-cysteine + Glycine  (cytoplasm)
   Genes: g.1629.peg.998 or g.1629.peg.132 or g.1629.peg.576 or g.1629.peg.42 or g.1629.peg.2200